One subsystem of PST_pao1_temp_biomass (gregmedlock/psy_recon), a genome-scale metabolic model of an organism or community that the file does not name: 36 reactions and 33 genes.
The model file names no subsystems; reactions are grouped by the subsystem or pathway that their identifiers have in BiGG, VMH, KEGG or MetaCyc, so a group may be only a fragment of its pathway.

- H2O + ATP → ADP + Phosphate + H+ in the cytosol. ATP phosphohydrolase (protein-secreting) (EC 3.6.1.15, 3.6.1.3, 3.6.1.5), encoded by PSPTO_1349 or PSPTO_1455.
- ATP → PPi + H+ + cAMP in the cytosol. ATP diphosphate-lyase (cyclizing; 3',5'-cyclic-AMP-forming) (EC 4.6.1.1), encoded by PSPTO_0230.
- H2O + cAMP ⇌ AMP + H+ in the cytosol. Adenosine 3',5'-phosphate 5'-nucleotidohydrolase (EC 3.1.4.17, 3.1.4.53), encoded by PSPTO_4965 or PSPTO_0490.
- H2O + AppppA → 2 ADP in the cytosol. P1,P4-bis(5'-adenosyl)-tetraphosphate nucleotidebisphosphohydrolase (EC 3.6.1.41), encoded by PSPTO_0549.
- ATP + AMP + H+ ⇌ 2 ADP in the cytosol. ATP:AMP phosphotransferase (EC 2.7.4.3), encoded by PSPTO_1509.
- H2O + AMP + H+ ⇌ NH3 + IMP in the cytosol. AMP aminohydrolase (EC 3.5.4.17, 3.5.4.6), encoded by PSTPO_0757.
- H2O + IMP → Phosphate + Inosine in the cytosol. Inosine 5'-monophosphate phosphohydrolase (EC 3.1.3.5, 3.1.3.99), encoded by PSPTO_1562.
- H2O + IMP ⇌ FAICAR in the cytosol. IMP 1,2-hydrolase (decyclizing) (EC 2.1.2.3, 3.5.4.10), encoded by PSPTO_4866.
- 10-Formyltetrahydrofolate + AICAR ⇌ Tetrahydrofolate + FAICAR in the cytosol. 10-Formyltetrahydrofolate:5'-phosphoribosyl-5-amino-4-imidazolecarboxamide formyltransferase (EC 2.1.2.3), encoded by PSPTO_4866.
- H2O + NAD + IMP ⇌ NADH + H+ + XMP in the cytosol. IMP:NAD+ oxidoreductase (EC 1.1.1.205), encoded by PSPTO_1449.
- H2O + XMP → Phosphate + Xanthosine in the cytosol. Xanthosine 5'-phosphate phosphohydrolase (EC 3.1.3.5), encoded by PSPTO_1562.
- GTP + L-Aspartate + IMP → Phosphate + GDP + 2 H+ + Adenylosuccinate in the cytosol. IMP:L-aspartate ligase (GDP-forming) (EC 6.3.4.4), encoded by PSPTO_4937.
- Adenylosuccinate ⇌ AMP + Fumarate in the cytosol. N6-(1,2-dicarboxyethyl)AMP AMP-lyase (fumarate-forming) (EC 4.3.2.2), encoded by PSPTO_3360.
- H2O + AMP ⇌ ribose-5-phosphate + Adenine in the cytosol. AMP phosphoribohydrolase (EC 3.2.2.4), encoded by PSPTO_4795.
- PRPP + Adenine → PPi + AMP + H+ in the cytosol. AMP:diphosphate phospho-D-ribosyltransferase (EC 2.4.2.7, 2.4.2.8), encoded by PSPTO_1990.
- H2O + Adenosine ⇌ D-Ribose + Adenine in the cytosol. Adenosine ribohydrolase (EC 3.2.2.1, 3.2.2.7, 3.2.2.8), encoded by PSPTO_2373.
- H2O + AMP → Phosphate + Adenosine in the cytosol. Adenosine 5'-monophosphate phosphohydrolase (EC 3.1.3.5), encoded by PSPTO_1562.
- ATP + GDP ⇌ ADP + GTP in the cytosol. ATP:GDP phosphotransferase (EC 2.7.4.6), encoded by PSPTO_1430.
- H2O + Guanosine 3',5'-bis(diphosphate) → PPi + GDP in the cytosol. guanosine-3',5'-bis(diphosphate) 3'-diphosphohydrolase (EC 3.1.7.2), encoded by PSPTO_0073.
- ATP + GTP ⇌ AMP + 2 H+ + Guanosine 5'-triphosphate,3'-diphosphate in the cytosol. ATP:GTP 3'-diphosphotransferase (EC 2.7.6.5), encoded by PSPTO_1694.
- ATP + APS ⇌ ADP + 3-phosphoadenylylsulfate + H+ in the cytosol. ATP:adenylylsulfate 3'-phosphotransferase (EC 2.7.1.25), encoded by PSPTO_5557.
- H2O + L-Glutamine + PRPP → PPi + L-Glutamate + H+ + 5-Phosphoribosylamine in the cytosol. 5-phosphoribosylamine:diphosphate phospho-alpha-D-ribosyltransferase (glutamate-amidating) (EC 2.4.2.14), encoded by PSPTO_3811.
- PRPP + HYXN → PPi + H+ + IMP in the cytosol. IMP:diphosphate phospho-D-ribosyltransferase (EC 2.4.2.8), encoded by PSPTO_1131.
- H2O + GMP → Phosphate + Guanosine in the cytosol. Guanosine 5'-monophosphate phosphohydrolase (EC 3.1.3.5), encoded by PSPTO_1562.
- ATP + H+ + dAMP ⇌ ADP + dADP in the cytosol. ATP:dAMP phosphotransferase (EC 2.7.4.11, 2.7.4.3), encoded by PSPTO_1509.
- ATP + dADP ⇌ ADP + dATP in the cytosol. ATP:dADP phosphotransferase (EC 2.7.4.6), encoded by PSPTO_1430.
- H2O + NAD + HYXN ⇌ NADH + H+ + XAN in the cytosol. hypoxanthine:NAD+ oxidoreductase (EC 1.17.1.4), encoded by PSPTO_3661 and PSPTO_3360 and PSPTO_3662.
- H2O + dGMP → Phosphate + Deoxyguanosine in the cytosol. 2'-Deoxyguanosine 5'-monophosphate phosphohydrolase (EC 3.1.3.5), encoded by PSPTO_1562 or PSPTO_0092.
- H2O + dAMP → Phosphate + Deoxyadenosine in the cytosol. 2'-Deoxyadenosine 5'-monophosphate phosphohydrolase (EC 3.1.3.5), encoded by PSPTO_1562.
- H2O + Allantoate ⇌ Urea + Ureidoglycolate in the cytosol. Allantoate amidinohydrolase (EC 3.5.3.4), encoded by PSPTO_3668.
- H2O + 2 H+ + Urea → CO2 + 2 NH3 in the cytosol. Urea amidohydrolase (EC 3.5.1.5), encoded by PSPTO_4895 or (PSPTO_4891 and PSPTO_4894).
- H2O + ATP + L-Glutamine + N-Formyl-GAR → ADP + Phosphate + L-Glutamate + H+ + 5'-Phosphoribosylformylglycinamidine in the cytosol. 5'-Phosphoribosylformylglycinamide:L-glutamine amido-ligase (ADP-forming) (EC 6.3.5.3), encoded by PSPTO_1459.
- ATP + L-Aspartate + 5'-Phosphoribosyl-4-carboxy-5-aminoimidazole → ADP + Phosphate + H+ + SAICAR in the cytosol. 1-(5-Phosphoribosyl)-5-amino-4-carboxyimidazole:L-aspartate ligase (ADP-forming) (EC 6.3.2.6), encoded by PSPTO_3950.
- ADP + trdrd → H2O + dADP + trdox in the cytosol. 2'-Deoxyadenosine 5'-diphosphate:oxidized-thioredoxin 2'-oxidoreductase (EC 1.17.4.1), encoded by PSPTO_1671 and PSPTO_1661.
- GDP + trdrd → H2O + dGDP + trdox in the cytosol. 2'-Deoxyguanosine 5'-diphosphate:oxidized-thioredoxin 2'-oxidoreductase (EC 1.17.4.1), encoded by PSPTO_1671 and PSPTO_1661.
- ATP + dGDP ⇌ ADP + dGTP in the cytosol. ATP:dGDP phosphotransferase (EC 2.7.4.6), encoded by PSPTO_1430.

Genes: PSPTO_1349, PSPTO_1455, PSPTO_0230, PSPTO_0549, PSPTO_1509, PSPTO_4895, PSPTO_4891, PSPTO_4894, PSTPO_0757, PSPTO_4795, PSPTO_1562, PSPTO_1990, PSPTO_4965, PSPTO_0490, PSPTO_1430, PSPTO_0073, PSPTO_1694, PSPTO_5557, PSPTO_3811, PSPTO_3360, PSPTO_4866, PSPTO_1449, PSPTO_1131, PSPTO_4937, PSPTO_2373, PSPTO_3661, PSPTO_3662, PSPTO_0092, PSPTO_3668, PSPTO_1459, PSPTO_3950, PSPTO_1671, PSPTO_1661

Subsystem: Purine metabolism